One subsystem of Path2Models BMID000000141119, a genome-scale metabolic model of Geobacillus sp. (strain Y412MC52): 5 reactions and 13 genes.
The model assigns no subsystems; reactions are grouped by the KEGG pathway of their KEGG reaction, so a group may be only a fragment of its pathway. Arrows are two-way because the pipeline did not curate directions.

reaction | equation | compartment | EC | gene rule | PMID
L-ribulose-5-phosphate 4-epimerase | D-xylulose 5-phosphate(2-) <-> L-ribulose 5-phosphate(2-) | intracellular | 5.1.3.4 | GYMC52_1866 or MetaCyc_GH52_1955_MONOMER | -
2,5-dioxopentanoate:NADP+ 5-oxidoreductase | H2O + NADP(+) + 2,5-dioxopentanoate <-> 2 H(+) + 2-oxoglutarate + NADPH | intracellular | 1.2.1.-, 1.2.1.26, 1.2.1.3 | GYMC52_0375 or GYMC52_1435 or GYMC52_3326 | -
R07671 | ascorbate + Protein N(pi)-phospho-L-histidine <-> Protein histidine + L-ascorbate-6-phosphate | intracellular | 2.7.1.69 | GYMC52_2060 or GYMC52_2061 or GYMC52_2062 | -
UDP-glucose:NAD+ 6-oxidoreductase | H2O + UDP-D-glucose(2-) + 2 NAD(+) <-> 3 H(+) + 2 NADH(2-) + UDP-alpha-D-glucuronate(3-) | intracellular | 1.1.1.22 | GYMC52_0766 or GYMC52_3375 or MetaCyc_GH52_840_MONOMER or MetaCyc_GH52_3402_MONOMER or MetaCyc_GH52_3490_MONOMER | -
D-Glucuronolactone:NAD+ oxidoreductase | 3 H(+) + NADH(2-) + D-glucarate <-> D-glucurono-6,3-lactone + 2 H2O + NAD(+) | intracellular | 1.2.1.3 | GYMC52_0375 or GYMC52_1435 or GYMC52_3326 | -

Genes: GYMC52_1866, MetaCyc_GH52_1955_MONOMER, GYMC52_0766, GYMC52_3375, MetaCyc_GH52_840_MONOMER, MetaCyc_GH52_3402_MONOMER, MetaCyc_GH52_3490_MONOMER, GYMC52_0375, GYMC52_1435, GYMC52_3326, GYMC52_2060, GYMC52_2061, GYMC52_2062

Subsystem: Ascorbate and aldarate metabolism